A KEGG organism pathway
Organism: Mesomycoplasma hyopneumoniae 7422 (Prokaryotes > Bacteria > Mycoplasmatota > Mesomycoplasma)
The steps and any description are KEGG's general ones. This genome's genes are matched to them by orthology.

Reaction sequence 1:
1. alpha-D-Glucose => alpha-D-Glucose 6-phosphate. ATP + alpha-D-Glucose <=> ADP + alpha-D-Glucose 6-phosphate (R01786, EC 2.7.1.2). Catalysed by glucokinase: MHL_3109.
2. alpha-D-Glucose 6-phosphate <=> D-Fructose 6-phosphate (R13199, EC 5.3.1.9). Catalysed by glucose-6-phosphate isomerase: pgiB (MHL_3151).
3. D-Fructose 6-phosphate => D-Fructose 1,6-bisphosphate. ATP + D-Fructose 6-phosphate <=> ADP + D-Fructose 1,6-bisphosphate (R00756, EC 2.7.1.11). Catalysed by 6-phosphofructokinase 1: pfkA (MHL_0499).
4. D-Fructose 1,6-bisphosphate <=> Glycerone phosphate + D-Glyceraldehyde 3-phosphate (R01068, EC 4.1.2.13). Catalysed by fructose-bisphosphate aldolase, class II: MHL_3403.
5. Glycerone phosphate <=> D-Glyceraldehyde 3-phosphate. D-Glyceraldehyde 3-phosphate <=> Glycerone phosphate (R01015, EC 5.3.1.1). Catalysed by triosephosphate isomerase (TIM): tpiA (MHL_0397).
6. D-Glyceraldehyde 3-phosphate <=> 3-Phospho-D-glyceroyl phosphate. D-Glyceraldehyde 3-phosphate + Orthophosphate + NAD+ <=> 3-Phospho-D-glyceroyl phosphate + NADH + H+ (R01061, EC 1.2.1.12). Catalysed by glyceraldehyde 3-phosphate dehydrogenase (phosphorylating): MHL_3233.
7. 3-Phospho-D-glyceroyl phosphate <=> 3-Phospho-D-glycerate. ATP + 3-Phospho-D-glycerate <=> ADP + 3-Phospho-D-glyceroyl phosphate (R01512, EC 2.7.2.3). Catalysed by phosphoglycerate kinase: MHL_1789.
8. 3-Phospho-D-glycerate <=> 2-Phospho-D-glycerate. 2-Phospho-D-glycerate <=> 3-Phospho-D-glycerate (R01518, EC 5.4.2.12). Catalysed by 2,3-bisphosphoglycerate-independent phosphoglycerate mutase: MHL_3024.
9. 2-Phospho-D-glycerate <=> Phosphoenolpyruvate. 2-Phospho-D-glycerate <=> Phosphoenolpyruvate + H2O (R00658, EC 4.2.1.11). Catalysed by enolase 1/2/3: MHL_0974.
10. Phosphoenolpyruvate => Pyruvate. ATP + Pyruvate <=> ADP + Phosphoenolpyruvate (R00200, EC 2.7.1.40). Catalysed by pyruvate kinase: MHL_2970.

Reaction sequence 2:
1. Acetyl-CoA <=> Acetyl phosphate. Acetyl-CoA + Orthophosphate <=> CoA + Acetyl phosphate (R00230, EC 2.3.1.8). Catalysed by phosphate acetyltransferase: MHL_1877.
2. Acetyl phosphate <=> Acetate. ATP + Acetate <=> ADP + Acetyl phosphate (R00315, EC 2.7.2.1). Catalysed by acetate kinase: ackA (MHL_1876).

Reaction sequence 3 (genes listed for only part of it):
1. CO2 + D-Ribulose 1,5-bisphosphate => 3-Phospho-D-glycerate. Reaction R00024. No gene is listed for this step.
2. 3-Phospho-D-glycerate <=> 3-Phospho-D-glyceroyl phosphate. Reaction R01512 (MHL_1789), as in step 7 of reaction sequence 1.
3. 3-Phospho-D-glyceroyl phosphate <=> D-Glyceraldehyde 3-phosphate. Reaction R01061 (MHL_3233), as in step 6 of reaction sequence 1.
4. D-Glyceraldehyde 3-phosphate <=> Glycerone phosphate. Reaction R01015 (tpiA), as in step 5 of reaction sequence 1.
5. D-Glyceraldehyde 3-phosphate + Glycerone phosphate <=> D-Fructose 1,6-bisphosphate. Reaction R01068 (MHL_3403), as in step 4 of reaction sequence 1.
6. D-Fructose 1,6-bisphosphate => D-Fructose 6-phosphate. Reaction R00762. No gene is listed for this step.
7. D-Fructose 6-phosphate + D-Glyceraldehyde 3-phosphate <=> D-Erythrose 4-phosphate + D-Xylulose 5-phosphate (R01067, EC 2.2.1.1). Catalysed by transketolase: MHL_3228.
8. D-Erythrose 4-phosphate + Glycerone phosphate => Sedoheptulose 1,7-bisphosphate. Sedoheptulose 1,7-bisphosphate <=> Glycerone phosphate + D-Erythrose 4-phosphate (R01829, EC 4.1.2.13). Catalysed by fructose-bisphosphate aldolase, class II: MHL_3403.
9. From the product of step 7: D-Erythrose 4-phosphate + D-Fructose 6-phosphate <=> Sedoheptulose 7-phosphate + D-Glyceraldehyde 3-phosphate. Reaction R08575. No gene is listed for this step.
10. From the product of step 8: Sedoheptulose 1,7-bisphosphate => Sedoheptulose 7-phosphate. Reaction R01845. No gene is listed for this step.
11. Sedoheptulose 7-phosphate + D-Glyceraldehyde 3-phosphate <=> D-Ribose 5-phosphate + D-Xylulose 5-phosphate (R01641, EC 2.2.1.1). Catalysed by transketolase: MHL_3228.
12. D-Ribose 5-phosphate <=> D-Ribulose 5-phosphate (R01056, EC 5.3.1.6). Catalysed by ribose 5-phosphate isomerase B: rpiB (MHL_2163).
13. From the product of step 11: D-Xylulose 5-phosphate <=> D-Ribulose 5-phosphate. Reaction R01529. No gene is listed for this step.
14. D-Ribulose 5-phosphate => D-Ribulose 1,5-bisphosphate. Reaction R01523. No gene is listed for this step.

Further reactions:
Glycine => L-Serine. 5,10-Methylenetetrahydrofolate + Glycine + H2O <=> Tetrahydrofolate + L-Serine (R00945, EC 2.1.2.1). Catalysed by glycine hydroxymethyltransferase: glyA (MHL_3171).
Glycine => Ammonia. Glycine + Tetrahydrofolate + NAD+ <=> 5,10-Methylenetetrahydrofolate + Ammonia + CO2 + NADH + H+ (R01221, EC 1.4.1.27). Catalysed by dihydrolipoyl dehydrogenase: pdhD (MHL_1873), MHL_3405.
3-Oxopropanoate => Acetyl-CoA. 3-Oxopropanoate + CoA + NAD+ <=> Acetyl-CoA + CO2 + NADH + H+ (R00705, EC 1.2.1.18, 1.2.1.27). Catalysed by malonate-semialdehyde dehydrogenase (acetylating) / methylmalonate-semialdehyde dehydrogenase: MHL_2920.
3-Oxopropanoate => Acetyl-CoA. 3-Oxopropanoate + CoA + NADP+ <=> Acetyl-CoA + CO2 + NADPH + H+ (R00706, EC 1.2.1.18). Catalysed by malonate-semialdehyde dehydrogenase (acetylating) / methylmalonate-semialdehyde dehydrogenase: MHL_2920.
Dihydrolipoylprotein => Lipoylprotein. Dihydrolipoylprotein + NAD+ <=> Lipoylprotein + NADH + H+ (R03815, EC 1.8.1.4). Catalysed by dihydrolipoyl dehydrogenase: pdhD, MHL_3405.
D-Ribose 5-phosphate <=> 5-Phospho-alpha-D-ribose 1-diphosphate. ATP + D-Ribose 5-phosphate <=> AMP + 5-Phospho-alpha-D-ribose 1-diphosphate (R01049, EC 2.7.6.1). Catalysed by ribose-phosphate pyrophosphokinase: prsA (MHL_2474).
Pyruvate => Acetyl-CoA. Pyruvate + CoA + NAD+ <=> Acetyl-CoA + CO2 + NADH + H+ (R00209, EC 1.2.1.104). Catalysed by pyruvate dehydrogenase E1 component subunit alpha: pdhA (MHL_0518); pyruvate dehydrogenase E1 component subunit beta: pdhB (MHL_3177); dihydrolipoyl dehydrogenase: pdhD, MHL_3405; pyruvate dehydrogenase E2 component (dihydrolipoyllysine-residue acetyltransferase): pdhC (MHL_3167).
2-Oxoglutarate => Succinyl-CoA. 2-Oxoglutarate + CoA + NAD+ <=> Succinyl-CoA + CO2 + NADH + H+ (R08549, EC 1.2.1.105). Catalysed by dihydrolipoyl dehydrogenase: pdhD, MHL_3405.
alpha-D-Glucose 6-phosphate <=> beta-D-Fructose 6-phosphate (R02740, EC 5.3.1.9). Catalysed by glucose-6-phosphate isomerase: pgiB.

Name of this pathway: Carbon metabolism - Mesomycoplasma hyopneumoniae 7422
KEGG pathway mhyo01200
Class: Pathway map

Carbon metabolism is the most basic aspect of life. This map presents an overall view of central carbon metabolism, where the number of carbons is shown for each compound denoted by a circle, excluding a cofactor (CoA, CoM, THF, or THMPT) that is replaced by an asterisk. The map contains carbon utilization pathways of glycolysis (map00010), pentose phosphate pathway (map00030), and citrate cycle (map00020), and six known carbon fixation pathways (map00710 and map00720) as well as some pathways of methane metabolism (map00680). The six carbon fixation pathways are: (1) reductive pentose phosphate cycle (Calvin cycle) in plants and cyanobacteria that perform oxygenic photosynthesis, (2) reductive citrate cycle in photosynthetic green sulfur bacteria and some chemolithoautotrophs, (3) 3-hydroxypropionate bi-cycle in photosynthetic green nonsulfur bacteria, two variants of 4-hydroxybutyrate pathways in Crenarchaeota called (4) hydroxypropionate-hydroxybutyrate cycle and (5) dicarboxylate-hydroxybutyrate cycle, and (6) reductive acetyl-CoA pathway in methanogenic bacteria.

Modules complete in this genome:
Glycolysis, core module involving three-carbon compounds (M00002)
PRPP biosynthesis, ribose-5P => PRPP (M00005)
Glycolysis (Embden-Meyerhof pathway), glucose => pyruvate (M00001)
Phosphate acetyltransferase-acetate kinase pathway, acetyl-CoA => acetate (M00579)
Pyruvate oxidation, pyruvate => acetyl-CoA (M00307)
